KBase model GCF_000190595.1: Transport
Organism: Cellulophaga lytica DSM 7489
35 reactions and 29 genes.
The model file names no subsystems; reactions are grouped by the subsystem or pathway that their identifiers have in BiGG, VMH, KEGG or MetaCyc, so a group may be only a fragment of its pathway.

1. ADNt2r
   H+ [extracellular space] + Adenosine [extracellular space] ⇌ H+ [cytosol] + Adenosine [cytosol]
   Genes: CELLY_RS09810

2. Lead (Pb+2) ABC transporter
   H2O [cytosol] + ATP [cytosol] + Pb [cytosol] → ADP [cytosol] + Phosphate [cytosol] + H+ [cytosol] + Pb [extracellular space]
   Genes: CELLY_RS16165 and CELLY_RS15475 and CELLY_RS14020

3. deoxyuridine transport in via proton symport
   H+ [extracellular space] + Deoxyuridine [extracellular space] ⇌ H+ [cytosol] + Deoxyuridine [cytosol]
   Genes: CELLY_RS09810

4. phosphate ABC transporter permease protein
   PPi [cytosol] + H+ [cytosol] → PPi [extracellular space] + H+ [extracellular space]
   Genes: CELLY_RS08315

5. INSt2r
   H+ [extracellular space] + Inosine [extracellular space] ⇌ H+ [cytosol] + Inosine [cytosol]
   Genes: CELLY_RS09810

6. Transport of cytidine, extracellular
   H+ [extracellular space] + Cytidine [extracellular space] ⇌ H+ [cytosol] + Cytidine [cytosol]
   Genes: CELLY_RS09810

7. Transport of thymidine, extracellular
   H+ [extracellular space] + Thymidine [extracellular space] ⇌ H+ [cytosol] + Thymidine [cytosol]
   Genes: CELLY_RS09810

8. Branched chain amino acid:H+ symporter (Leucine)
   H+ [extracellular space] + L-Leucine [extracellular space] ⇌ H+ [cytosol] + L-Leucine [cytosol]
   Genes: brnQ [CELLY_RS07585]

9. Ammonia transport via diffusion
   NH3 [extracellular space] ⇌ NH3 [cytosol]
   Genes: CELLY_RS01725

10. cytochrome oxidase bo3 (ubiquinol-8: 2.5 protons)
   0.5 O2 [cytosol] + 2.5 H+ [cytosol] + Ubiquinol-8 [cytosol] → H2O [cytosol] + 2.5 H+ [extracellular space] + Ubiquinone-8 [cytosol]
   Genes: (CELLY_RS16000 and cydB [CELLY_RS16005]) or CELLY_RS07070

11. Transport of deoxyadenosine, extracellular
   H+ [extracellular space] + Deoxyadenosine [extracellular space] ⇌ H+ [cytosol] + Deoxyadenosine [cytosol]
   Genes: CELLY_RS09810

12. Transport of deoxycytidine, extracellular
   H+ [extracellular space] + Deoxycytidine [extracellular space] ⇌ H+ [cytosol] + Deoxycytidine [cytosol]
   Genes: CELLY_RS09810

13. Branched chain amino acid:H+ symporter (Isoleucine)
   H+ [extracellular space] + L-Isoleucine [extracellular space] ⇌ H+ [cytosol] + L-Isoleucine [cytosol]
   Genes: brnQ [CELLY_RS07585]

14. deoxyguanosine transport in via proton symport
   H+ [extracellular space] + Deoxyguanosine [extracellular space] ⇌ H+ [cytosol] + Deoxyguanosine [cytosol]
   Genes: CELLY_RS09810

15. deoxyinosine transport in via proton symport
   H+ [extracellular space] + Deoxyinosine [extracellular space] ⇌ H+ [cytosol] + Deoxyinosine [cytosol]
   Genes: CELLY_RS09810

16. ATP phosphohydrolase (vitamin B12-importing), EC 3.6.3.33
   H2O [cytosol] + ATP [cytosol] + Vitamin B12r [extracellular space] → ADP [cytosol] + Phosphate [cytosol] + H+ [cytosol] + Vitamin B12r [cytosol]
   Genes: CELLY_RS00755 and CELLY_RS00760

17. glycine reversible transport via sodium symport
   Glycine [extracellular space] + Na+ [extracellular space] ⇌ Glycine [cytosol] + Na+ [cytosol]
   Genes: CELLY_RS02720

18. monosaccharide-transporting ATPase, EC 3.6.3.17
   H2O [cytosol] + ATP [cytosol] + Thyminose [extracellular space] → ADP [cytosol] + Phosphate [cytosol] + H+ [cytosol] + Thyminose [cytosol]
   Genes: CELLY_RS14495 and CELLY_RS14490

19. Inorganic phosphate transporter, EC 2.A.20.-.-
   Phosphate [extracellular space] + H+ [extracellular space] ⇌ Phosphate [cytosol] + H+ [cytosol]
   Genes: CELLY_RS08315

20. Proton sodium antiport
   H+ [cytosol] + Na+ [extracellular space] ⇌ H+ [extracellular space] + Na+ [cytosol]
   Genes: CELLY_RS06535 or CELLY_RS03585 or (CELLY_RS03585 and CELLY_RS15200)

21. cobalt transport in/out via permease (no H+)
   Co2+ [cytosol] ⇌ Co2+ [extracellular space]
   Genes: CELLY_RS15830

22. sulfate transport in via proton symport, EC 2.A.53.-.-
   Sulfate [extracellular space] + H+ [extracellular space] ⇌ Sulfate [cytosol] + H+ [cytosol]
   Genes: CELLY_RS11080 and CELLY_RS05790 and CELLY_RS05545

23. cytochrome-c oxidase (H+/e- = 2), EC 1.9.3.1
   0.5 O2 [cytosol] + 6 H+ [cytosol] + 2 Cytochrome c2+ [cytosol] ⇌ H2O [cytosol] + 4 H+ [extracellular space] + 2 Cytochrome c3+ [cytosol]
   Genes: CELLY_RS09355 and CELLY_RS09350

24. D-ribose transport out via ABC system, EC 3.A.1.2.-
   H2O [cytosol] + ATP [cytosol] + D-Ribose [cytosol] → ADP [cytosol] + Phosphate [cytosol] + H+ [cytosol] + D-Ribose [extracellular space]
   Genes: CELLY_RS14495 and CELLY_RS14490

25. ABC-type manganese permease complex, EC 3.6.3.35, 3.A.1.15.-, 7.2.2.c
   H2O [cytosol] + ATP [cytosol] + Mn2+ [extracellular space] → ADP [cytosol] + Phosphate [cytosol] + Mn2+ [cytosol] + H+ [cytosol]
   Genes: CELLY_RS08490 and CELLY_RS08495 and CELLY_RS08485 and CELLY_RS08480

26. O2 transport via diffusion
   O2 [extracellular space] ⇌ O2 [cytosol]

27. Vitamin ABC transport
   H2O [cytosol] + ATP [cytosol] + Vitamin B12 [extracellular space] → ADP [cytosol] + Phosphate [cytosol] + H+ [cytosol] + Vitamin B12 [cytosol]
   Genes: CELLY_RS00755 and CELLY_RS00760

28. L-valine transport in via proton symport
   H+ [extracellular space] + L-Valine [extracellular space] ⇌ H+ [cytosol] + L-Valine [cytosol]
   Genes: brnQ [CELLY_RS07585]

29. CO2 transporter via diffusion
   CO2 [extracellular space] ⇌ CO2 [cytosol]

30. ZN2t4
   Zn2+ [extracellular space] + H+ [cytosol] + K+ [cytosol] → Zn2+ [cytosol] + H+ [extracellular space] + K+ [extracellular space]

31. chlorideion transport out via diffusion
   Cl- [extracellular space] → Cl- [cytosol]

32. Copper transport via ABC system
   H2O [cytosol] + ATP [cytosol] + Cu2+ [extracellular space] → ADP [cytosol] + Phosphate [cytosol] + Cu2+ [cytosol] + H+ [cytosol]
   Genes: CELLY_RS16165 and CELLY_RS15475 and CELLY_RS14020 and CELLY_RS10295

33. Copper-transporting ATPase, EC 3.6.3.-, 3.6.3.4, 3.A.3.-.-
   H2O [cytosol] + ATP [cytosol] + Cu2+ [cytosol] → ADP [cytosol] + Phosphate [cytosol] + Cu2+ [extracellular space] + H+ [cytosol]
   Genes: CELLY_RS16165 and CELLY_RS15475 and CELLY_RS14020 and CELLY_RS10295

34. Mg2+-importing ATPase, EC 3.6.3.2, 7.2.2.m
   H2O [cytosol] + ATP [cytosol] + Mg [extracellular space] → ADP [cytosol] + Phosphate [cytosol] + H+ [cytosol] + Mg [cytosol]

35. magnesium transport in/out via permease (no H+), EC 1.A.35.-.-
   Mg [cytosol] ⇌ Mg [extracellular space]
   Genes: CELLY_RS15830